# Protein export - Salmonella enterica subsp. enterica serovar Typhimurium 798
KEGG pathway sef03060
Organism: Salmonella enterica subsp. enterica serovar Typhimurium 798 (Prokaryotes > Bacteria > Enterobacteria > Salmonella)
Projected from a reference pathway through KEGG orthologs, so not all of it need apply to this organism.
Class: Genetic Information Processing > Folding, sorting and degradation

[Genes]
prlA (UMN798_3719): preprotein translocase subunit [K03076]
secE (UMN798_4492): preprotein translocase SecE subunit [K03073]
secG (UMN798_3582): protein-export membrane protein [K03075]
secD (UMN798_0448): protein-export membrane protein SecD [K03072]
secF (UMN798_0449): protein-export membrane protein SecF [K03074]
yajC (UMN798_0447): putative membrane protein [K03210]
yidC (UMN798_4176): putative membrane protein [K03217]
secA (UMN798_0149): preprotein translocase SecA subunit [K03070; EC 7.4.2.8]
secB (UMN798_4021): protein-export protein SecB [K03071]
UMN798_0148: hypothetical protein [K13301]
ffh (UMN798_2897): signal recognition particle protein [K03106; EC 3.6.5.4]
ftsY (UMN798_3875): cell division protein [K03110]
tatA (UMN798_4312): sec-independent protein translocase protein [K03116]
tatB (UMN798_4313): sec-independent protein translocase protein [K03117]
tatC (UMN798_4314): sec-independent protein translocase protein [K03118]
tatE (UMN798_0683): sec-independent protein translocase protein TatE [K03425]
lepB (UMN798_2787): signal peptidase I [K03100; EC 3.4.21.89]
lspA (UMN798_0052): lipoprotein signal peptidase [K03101; EC 3.4.23.36]
